One subsystem of Path2Models BMID000000142291, a genome-scale metabolic model of Chlamydophila psittaci (strain RD1): 14 reactions and 9 genes.
The model assigns no subsystems; reactions are grouped by the KEGG pathway of their KEGG reaction, so a group may be only a fragment of its pathway. Arrows are two-way because the pipeline did not curate directions.

- H(+) + [Dihydrolipoyllysine-residue (2-methylpropanoyl)transferase] S-(2-methylpropanoyl)dihydrolipoyllysine + Thiamine diphosphate <=> 2-Methyl-1-hydroxypropyl-TPP + Enzyme N6-(lipoyl)lysine in the intracellular. R07600 (EC 1.2.4.4), encoded by Cpsi_3261.
- 2 H(+) + 3-methyl-2-oxobutanoate + Thiamine diphosphate <=> CO(2) + 2-Methyl-1-hydroxypropyl-TPP in the intracellular. R07599 (EC 1.2.4.4), encoded by Cpsi_3261.
- 2 H(+) + (S)-3-methyl-2-oxovalerate + Thiamine diphosphate <=> CO(2) + 2-Methyl-1-hydroxybutyl-TPP in the intracellular. R07603 (EC 1.2.4.4), encoded by Cpsi_3261 or Cpsi_9191.
- H(+) + [Dihydrolipoyllysine-residue (2-methylpropanoyl)transferase] S-(2-methylbutanoyl)dihydrolipoyllysine + Thiamine diphosphate <=> 2-Methyl-1-hydroxybutyl-TPP + Enzyme N6-(lipoyl)lysine in the intracellular. R07604 (EC 1.2.4.4), encoded by Cpsi_3261 or Cpsi_9191.
- H(+) + NADH(2-) + Enzyme N6-(lipoyl)lysine <=> dihydrolipoylprotein + NAD(+) in the intracellular. enzyme N6-(dihydrolipoyl)lysine:NAD+ oxidoreductase (EC 1.8.1.4), encoded by Cpsi_9191 or Cpsi_2311 or Cpsi_4121 or Cpsi_4131 or Cpsi_3261 or Cpsi_4681 or Cpsi_4691 or Cpsi_4701.
- dihydrolipoylprotein + 2-methylbutanoyl-CoA <=> CoA + [Dihydrolipoyllysine-residue (2-methylpropanoyl)transferase] S-(2-methylbutanoyl)dihydrolipoyllysine in the intracellular. (S)-2-methylbutanoyl-CoA:enzyme N6-(dihydrolipoyl)lysine S-(2-methylbutanoyl)transferase (EC 2.3.1.168), encoded by Cpsi_3261 or Cpsi_9191.
- H2O + (3R)-beta-leucine zwitterion + NAD(+) <=> H(+) + NADH(2-) + NH4(+) + 3-oxo-4-methylpentanoate in the intracellular. (3R)-beta-leucine:NAD+ oxidoreductase(deaminating) (EC 1.4.1.9), encoded by Cpsi_8311.
- H(+) + NADH(2-) + NH4(+) + 4-methyl-2-oxopentanoate <=> L-leucine zwitterion + H2O + NAD(+) in the intracellular. L-leucine:NAD+ oxidoreductase (deaminating) (EC 1.4.1.9), encoded by Cpsi_8311.
- 4-methyl-2-oxopentanoate + L-glutamate <=> L-leucine zwitterion + 2-oxoglutarate in the intracellular. L-Leucine:2-oxoglutarate aminotransferase (EC 2.6.1.42, 2.6.1.6, 2.6.1.67), encoded by Cpsi_8311.
- 3-methyl-2-oxobutanoate + L-glutamate <=> L-valine zwitterion + 2-oxoglutarate in the intracellular. L-Valine:2-oxoglutarate aminotransferase (EC 2.6.1.42, 2.6.1.6), encoded by Cpsi_8311.
- 2-oxoglutarate + L-isoleucine zwitterion <=> (S)-3-methyl-2-oxovalerate + L-glutamate in the intracellular. L-Isoleucine:2-oxoglutarate aminotransferase (EC 2.6.1.42, 2.6.1.67), encoded by Cpsi_8311.
- H(+) + NADH(2-) + NH4(+) + 3-methyl-2-oxobutanoate <=> L-valine zwitterion + H2O + NAD(+) in the intracellular. L-Valine:NAD+ oxidoreductase(deaminating) (EC 1.4.1.23, 1.4.1.9), encoded by Cpsi_8311.
- H(+) + [Dihydrolipoyllysine-residue (2-methylpropanoyl)transferase] S-(3-methylbutanoyl)dihydrolipoyllysine + Thiamine diphosphate <=> 3-Methyl-1-hydroxybutyl-TPP + Enzyme N6-(lipoyl)lysine in the intracellular. R07602 (EC 1.2.4.4), encoded by Cpsi_3261.
- 2 H(+) + 4-methyl-2-oxopentanoate + Thiamine diphosphate <=> CO(2) + 3-Methyl-1-hydroxybutyl-TPP in the intracellular. R07601 (EC 1.2.4.4), encoded by Cpsi_3261.

Subsystem: Valine, leucine and isoleucine degradation